Pathway: Microbial metabolism in diverse environments - Paenibacillus beijingensis (part 2 of 2)
KEGG pathway pbj01120
Organism: Paenibacillus beijingensis (Prokaryotes > Bacteria > Bacilli > Paenibacillus)
Derived from the reference map by orthology, which does not show that the pathway is active here.

Further reactions
  Pyruvate <=> Acetyl-CoA. Pyruvate + CoA + NAD+ <=> Acetyl-CoA + CO2 + NADH + H+ (R00209, EC 1.2.1.104). Catalysed by pyruvate dehydrogenase E1 component subunit alpha: VN24_24005; pyruvate dehydrogenase E1 component subunit beta: VN24_24000; dihydrolipoyl dehydrogenase: VN24_07430, VN24_23990, VN24_25160; pyruvate dehydrogenase E2 component (dihydrolipoyllysine-residue acetyltransferase): VN24_23995.
  Pyruvate <=> Acetyl-CoA. Acetyl-CoA + Formate <=> CoA + Pyruvate (R00212, EC 2.3.1.54). Catalysed by formate C-acetyltransferase: VN24_13495.
  Succinate semialdehyde <=> Succinate. Succinate semialdehyde + NAD+ + H2O <=> Succinate + NADH + H+ (R00713, EC 1.2.1.16). Catalysed by succinate-semialdehyde dehydrogenase / glutarate-semialdehyde dehydrogenase: gabD.
  Succinate semialdehyde <=> Succinate. Succinate semialdehyde + NADP+ + H2O <=> Succinate + NADPH + H+ (R00714, EC 1.2.1.16, 1.2.1.79). Catalysed by succinate-semialdehyde dehydrogenase / glutarate-semialdehyde dehydrogenase: gabD.
  (S)-3-Hydroxybutanoyl-CoA <=> Acetoacetyl-CoA. (S)-3-Hydroxybutanoyl-CoA + NADP+ <=> Acetoacetyl-CoA + NADPH + H+ (R01976, EC 1.1.1.157). Catalysed by 3-hydroxybutyryl-CoA dehydrogenase: VN24_18255, VN24_22330, VN24_24505.
  L-Glutamate <=> L-Glutamine. 2 L-Glutamate + NADP+ <=> L-Glutamine + 2-Oxoglutarate + NADPH + H+ (R00114, EC 1.4.1.13). Catalysed by glutamate synthase (NADPH) large chain: VN24_04350; glutamate synthase (NADPH) small chain: VN24_23975.
  L-Glutamate <=> 2-Oxoglutarate. L-Glutamate + NAD+ + H2O <=> 2-Oxoglutarate + Ammonia + NADH + H+ (R00243, EC 1.4.1.2). Catalysed by glutamate dehydrogenase: VN24_02285, VN24_24875.
  2-Oxoglutarate <=> Succinyl-CoA. 2-Oxoglutarate + CoA + NAD+ <=> Succinyl-CoA + CO2 + NADH + H+ (R08549, EC 1.2.1.105). Catalysed by 2-oxoglutarate dehydrogenase E1 component: VN24_24325; dihydrolipoyl dehydrogenase: VN24_07430, VN24_23990, VN24_25160; 2-oxoglutarate dehydrogenase E2 component (dihydrolipoamide succinyltransferase): VN24_24320.
  4-Aminobutanoate <=> Succinate semialdehyde. 4-Aminobutanoate + 2-Oxoglutarate <=> Succinate semialdehyde + L-Glutamate (R01648, EC 2.6.1.19). Catalysed by 4-aminobutyrate aminotransferase: VN24_13625; 4-aminobutyrate aminotransferase / (S)-3-amino-2-methylpropionate transaminase / 5-aminovalerate transaminase: VN24_09495.
  L-Glutamate <=> L-Glutamyl-tRNA(Glu). tRNA(Glu) + L-Glutamate + ATP <=> L-Glutamyl-tRNA(Glu) + Diphosphate + AMP (R05578, EC 6.1.1.17). Catalysed by glutamyl-tRNA synthetase: VN24_21450.
  L-Glutamyl-tRNA(Glu) <=> (S)-4-Amino-5-oxopentanoate. L-Glutamyl-tRNA(Glu) + NADPH + H+ <=> (S)-4-Amino-5-oxopentanoate + tRNA(Glu) + NADP+ (R04109, EC 1.2.1.70). Catalysed by glutamyl-tRNA reductase: VN24_17645.
  (S)-4-Amino-5-oxopentanoate <=> 5-Aminolevulinate. 5-Aminolevulinate <=> (S)-4-Amino-5-oxopentanoate (R02272, EC 5.4.3.8). Catalysed by glutamate-1-semialdehyde 2,1-aminomutase: VN24_07010, VN24_16795, VN24_17675.
  5-Aminolevulinate <=> Porphobilinogen. 2 5-Aminolevulinate <=> Porphobilinogen + 2 H2O (R00036, EC 4.2.1.24). Catalysed by porphobilinogen synthase: VN24_17670.
  Porphobilinogen <=> Hydroxymethylbilane. 4 Porphobilinogen + H2O <=> Hydroxymethylbilane + 4 Ammonia (R00084, EC 2.5.1.61). Catalysed by hydroxymethylbilane synthase: VN24_17660.
  Hydroxymethylbilane <=> Uroporphyrinogen III. Hydroxymethylbilane <=> Uroporphyrinogen III + H2O (R03165, EC 4.2.1.75). Catalysed by uroporphyrinogen III methyltransferase / synthase: VN24_17665.
  Uroporphyrinogen III <=> Precorrin 2. 2 S-Adenosyl-L-methionine + Uroporphyrinogen III <=> 2 S-Adenosyl-L-homocysteine + Precorrin 2 (R03194, EC 2.1.1.107). Catalysed by uroporphyrin-III C-methyltransferase: VN24_17455; uroporphyrinogen III methyltransferase / synthase: VN24_17665.
  3-Phospho-D-glycerate <=> 3-Phosphonooxypyruvate. 3-Phospho-D-glycerate + NAD+ <=> 3-Phosphonooxypyruvate + NADH + H+ (R01513, EC 1.1.1.95). Catalysed by D-3-phosphoglycerate dehydrogenase / 2-oxoglutarate reductase: VN24_03060, VN24_05750, VN24_24925.
  Glycerone phosphate <=> Methylglyoxal. Glycerone phosphate <=> Methylglyoxal + Orthophosphate (R01016, EC 4.2.3.3). Catalysed by methylglyoxal synthase: VN24_24580.
  D-Ribose 5-phosphate <=> 5-Phospho-alpha-D-ribose 1-diphosphate. ATP + D-Ribose 5-phosphate <=> AMP + 5-Phospho-alpha-D-ribose 1-diphosphate (R01049, EC 2.7.6.1). Catalysed by ribose-phosphate pyrophosphokinase: VN24_11120.
  D-Lysine <=> 6-Amino-2-oxohexanoate. D-Lysine + 2-Oxo acid <=> 6-Amino-2-oxohexanoate + D-Amino acid (R02851, EC 2.6.1.21). Catalysed by D-alanine transaminase: VN24_06770, VN24_11575, VN24_23485.
  L-Serine <=> O-Acetyl-L-serine. L-Serine + Acetyl-CoA <=> O-Acetyl-L-serine + CoA (R00586, EC 2.3.1.30). Catalysed by serine O-acetyltransferase: VN24_07785, VN24_12530.
  Hydrogen sulfide + O-Acetyl-L-serine <=> Acetate + L-Cysteine. O-Acetyl-L-serine + Hydrogen sulfide <=> L-Cysteine + Acetate (R00897, EC 2.5.1.47). Catalysed by cysteine synthase: VN24_03790, VN24_10620, VN24_12030.
  L-Serine <=> 5,10-Methylenetetrahydromethanopterin. L-Serine + 5,6,7,8-Tetrahydromethanopterin <=> 5,10-Methylenetetrahydromethanopterin + Glycine + H2O (R09099, EC 2.1.2.1). Catalysed by glycine hydroxymethyltransferase: glyA, VN24_08310.
  2-Phospho-D-glycerate <=> 3-Phospho-D-glycerate (R01518, EC 5.4.2.11, 5.4.2.12). Catalysed by 2,3-bisphosphoglycerate-independent phosphoglycerate mutase: VN24_11210; 2,3-bisphosphoglycerate-dependent phosphoglycerate mutase: VN24_24645.
  alpha-D-Glucose 6-phosphate <=> beta-D-Fructose 6-phosphate (R02740, EC 5.3.1.9). Catalysed by glucose-6-phosphate isomerase: VN24_02780.
  4-Hydroxybenzoate <=> Phenol. 4-Hydroxybenzoate <=> Phenol + CO2 (R01238, EC 4.1.1.61). Catalysed by flavin prenyltransferase: VN24_24735; 4-hydroxybenzoate decarboxylase subunit C: VN24_15820.
  D-Gluconic acid <=> 6-Phospho-D-gluconate. ATP + D-Gluconic acid <=> ADP + 6-Phospho-D-gluconate (R01737, EC 2.7.1.12). Catalysed by gluconokinase: VN24_05310.
  D-Gluconic acid <=> 2-Keto-D-gluconic acid. D-Gluconic acid + NADP+ <=> 2-Keto-D-gluconic acid + NADPH + H+ (R01739, EC 1.1.1.215). Catalysed by glyoxylate/hydroxypyruvate/2-ketogluconate reductase: VN24_18225.
  2-Dehydro-3-deoxy-D-gluconate <=> (4S)-4,6-Dihydroxy-2,5-dioxohexanoate. 2-Dehydro-3-deoxy-D-gluconate + NAD+ <=> (4S)-4,6-Dihydroxy-2,5-dioxohexanoate + NADH + H+ (R01542, EC 1.1.1.127). Catalysed by 2-dehydro-3-deoxy-D-gluconate 5-dehydrogenase: VN24_05320, VN24_25715.
  L-Aspartate 4-semialdehyde <=> (2S,4S)-4-Hydroxy-2,3,4,5-tetrahydrodipicolinate. L-Aspartate 4-semialdehyde + Pyruvate <=> (2S,4S)-4-Hydroxy-2,3,4,5-tetrahydrodipicolinate + H2O (R10147, EC 4.3.3.7). Catalysed by 4-hydroxy-tetrahydrodipicolinate synthase: VN24_09550, VN24_21150.
  5-Hydroxyectoine <=> (2S,3S)-2-Acetamido-3-hydroxy-4-aminobutyrate. 5-Hydroxyectoine + H2O <=> (2S,3S)-2-Acetamido-3-hydroxy-4-aminobutyrate (R13638, EC 3.5.4.44). Catalysed by ectoine hydrolase: VN24_22255.
  Xanthine <=> Urate. Xanthine + NAD+ + H2O <=> Urate + NADH + H+ (R02103, EC 1.17.1.4). Catalysed by xanthine dehydrogenase molybdenum-binding subunit: VN24_14750; xanthine dehydrogenase FAD-binding subunit: VN24_14745; xanthine dehydrogenase iron-sulfur-binding subunit: VN24_14755.
  5-Hydroxyisourate <=> 5-Hydroxy-2-oxo-4-ureido-2,5-dihydro-1H-imidazole-5-carboxylate. 5-Hydroxyisourate + H2O <=> 5-Hydroxy-2-oxo-4-ureido-2,5-dihydro-1H-imidazole-5-carboxylate (R06601, EC 3.5.2.17). Catalysed by 5-hydroxyisourate hydrolase: VN24_14770.
  (S)-Allantoin <=> Allantoate. (S)-Allantoin + H2O <=> Allantoate (R02425, EC 3.5.2.5). Catalysed by allantoinase: VN24_09545, VN24_14775.
  Urea <=> HCO3- + Ammonia. Urea + 2 H2O <=> HCO3- + 2 Ammonia (R13420, EC 3.5.1.5). Catalysed by urease subunit alpha: ureC (VN24_18115); urease subunit beta: VN24_18110; urease subunit gamma: ureA (VN24_18105).
  Ammonia <=> L-Glutamine. ATP + L-Glutamate + Ammonia <=> ADP + Orthophosphate + L-Glutamine (R00253, EC 6.3.1.2). Catalysed by glutamine synthetase: VN24_16345, VN24_17480, VN24_24165.
  Allantoate <=> (S)-Ureidoglycine. Allantoate + H2O <=> (S)-Ureidoglycine + Ammonia + CO2 (R02423, EC 3.5.3.9). Catalysed by allantoate deiminase: VN24_14780.
  Urate <=> 5-Hydroxyisourate. Urate + NADH + H+ + Oxygen <=> 5-Hydroxyisourate + NAD+ + H2O (R09514, EC 1.14.13.113). Catalysed by FAD-dependent urate hydroxylase: VN24_03900.
  Acrylic acid <=> Acrylamide. Acrylic acid + Ammonia <=> Acrylamide + H2O (R05551, EC 3.5.1.4). Catalysed by amidase: VN24_13420, VN24_14150.
  3'-Phosphoadenylyl sulfate <=> Adenylyl sulfate. 3'-Phosphoadenylyl sulfate + H2O <=> Adenylyl sulfate + Orthophosphate (R00508, EC 3.1.3.7). Catalysed by bifunctional oligoribonuclease and PAP phosphatase NrnA: VN24_21080.
  O-Succinyl-L-homoserine + Hydrogen sulfide <=> L-Homocysteine + Succinate (R01288, EC 2.5.1.48). Catalysed by cystathionine gamma-synthase: VN24_07060, VN24_16245, VN24_22310.
  Thiosulfate <=> Sulfite. Thiosulfate + Cyanide ion <=> Sulfite + Thiocyanate (R01931, EC 2.8.1.1). Catalysed by thiosulfate/3-mercaptopyruvate sulfurtransferase: VN24_10795.
  D-Glucose 1-phosphate <=> UDP-glucose. UTP + D-Glucose 1-phosphate <=> Diphosphate + UDP-glucose (R00289, EC 2.7.7.9). Catalysed by UTP--glucose-1-phosphate uridylyltransferase: VN24_04300, VN24_07350, VN24_15545, VN24_22000.
  UDP-glucose <=> UDP-glucuronate. UDP-glucose + H2O + 2 NAD+ <=> UDP-glucuronate + 2 NADH + 2 H+ (R00286, EC 1.1.1.22). Catalysed by UDPglucose 6-dehydrogenase: VN24_04255, VN24_15610, VN24_22005.
  Ethanol <=> Acetaldehyde. Ethanol + NAD+ <=> Acetaldehyde + NADH + H+ (R00754, EC 1.1.1.1). Catalysed by acetaldehyde dehydrogenase / alcohol dehydrogenase: VN24_13490; alcohol dehydrogenase, propanol-preferring: VN24_01220.
  D-Fructose 1-phosphate <=> Glycerone phosphate. D-Fructose 1-phosphate <=> Glycerone phosphate + D-Glyceraldehyde (R02568, EC 4.1.2.13). Catalysed by fructose-bisphosphate aldolase, class II: kbaY.
  alpha-D-Glucose <=> beta-D-Glucose (R01602, EC 5.1.3.3). Catalysed by aldose 1-epimerase: VN24_05005, VN24_16840.
  beta-D-Glucose <=> D-Glucono-1,5-lactone. beta-D-Glucose + NAD+ <=> D-Glucono-1,5-lactone + NADH + H+ (R01520, EC 1.1.1.47). Catalysed by glucose 1-dehydrogenase: VN24_02475.
  beta-D-Glucose <=> D-Glucono-1,5-lactone. beta-D-Glucose + NADP+ <=> D-Glucono-1,5-lactone + NADPH + H+ (R01521, EC 1.1.1.47). Catalysed by glucose 1-dehydrogenase: VN24_02475.
  beta-D-Glucose <=> beta-D-Glucose 6-phosphate. ATP + beta-D-Glucose <=> ADP + beta-D-Glucose 6-phosphate (R01600, EC 2.7.1.2). Catalysed by glucokinase: VN24_01010, VN24_04370, VN24_06690, VN24_09220, VN24_11145, VN24_15060.
  alpha-D-Glucose <=> alpha-D-Glucose 6-phosphate. ATP + alpha-D-Glucose <=> ADP + alpha-D-Glucose 6-phosphate (R01786, EC 2.7.1.2). Catalysed by glucokinase: VN24_01010, VN24_04370, VN24_06690, VN24_09220, VN24_11145, VN24_15060.
  D-Glucose 1-phosphate <=> alpha-D-Glucose 6-phosphate (R00959, EC 5.4.2.2). Catalysed by phosphoglucomutase: VN24_08110.
  Butanal <=> Butanoyl-CoA. Butanal + CoA + NAD+ <=> Butanoyl-CoA + NADH + H+ (R01172, EC 1.2.1.10). Catalysed by acetaldehyde dehydrogenase / alcohol dehydrogenase: VN24_13490.
  L-Homoserine <=> O-Phospho-L-homoserine. ATP + L-Homoserine <=> ADP + O-Phospho-L-homoserine (R01771, EC 2.7.1.39). Catalysed by homoserine kinase: VN24_17810.
  O-Phospho-L-homoserine <=> L-Threonine. O-Phospho-L-homoserine + H2O <=> L-Threonine + Orthophosphate (R01466, EC 4.2.3.1). Catalysed by threonine synthase: VN24_08920, VN24_16605, VN24_22370.
  L-Homoserine <=> L-Aspartate 4-semialdehyde. L-Homoserine + NAD+ <=> L-Aspartate 4-semialdehyde + NADH + H+ (R01773, EC 1.1.1.3). Catalysed by homoserine dehydrogenase: VN24_07055, VN24_17805.
  L-Homoserine <=> L-Aspartate 4-semialdehyde. L-Homoserine + NADP+ <=> L-Aspartate 4-semialdehyde + NADPH + H+ (R01775, EC 1.1.1.3). Catalysed by homoserine dehydrogenase: VN24_07055, VN24_17805.
  L-Homoserine <=> O-Succinyl-L-homoserine. Succinyl-CoA + L-Homoserine <=> CoA + O-Succinyl-L-homoserine (R01777, EC 2.3.1.46). Catalysed by homoserine O-succinyltransferase/O-acetyltransferase: VN24_16240.
  L-Rhamnulose <=> L-Rhamnulose 1-phosphate. ATP + L-Rhamnulose <=> ADP + L-Rhamnulose 1-phosphate (R03014, EC 2.7.1.5). Catalysed by rhamnulokinase: VN24_18750.
  (S)-Lactate <=> Pyruvate. (S)-Lactate + NAD+ <=> Pyruvate + NADH + H+ (R00703, EC 1.1.1.27). Catalysed by L-lactate dehydrogenase: ldh (VN24_08570), VN24_09785.
  4-Hydroxyphenylacetate <=> 3,4-Dihydroxyphenylacetate. 4-Hydroxyphenylacetate + Oxygen + NADH + H+ <=> 3,4-Dihydroxyphenylacetate + NAD+ + H2O (R02698, EC 1.14.14.9). Catalysed by 4-hydroxyphenylacetate 3-monooxygenase: VN24_08080, VN24_09465, VN24_09470, VN24_23030, VN24_23040; FAD reductase [NAD(P)H]: VN24_18680, VN24_25630.
  N-Succinyl-LL-2,6-diaminoheptanedioate <=> LL-2,6-Diaminoheptanedioate. N-Succinyl-LL-2,6-diaminoheptanedioate + H2O <=> Succinate + LL-2,6-Diaminoheptanedioate (R02734, EC 3.5.1.18). Catalysed by succinyl-diaminopimelate desuccinylase: VN24_05735.
  LL-2,6-Diaminoheptanedioate <=> meso-2,6-Diaminoheptanedioate (R02735, EC 5.1.1.7). Catalysed by diaminopimelate epimerase: VN24_20095.
  meso-2,6-Diaminoheptanedioate <=> L-Lysine. meso-2,6-Diaminoheptanedioate <=> L-Lysine + CO2 (R00451, EC 4.1.1.20). Catalysed by diaminopimelate decarboxylase: VN24_25040.
  L-Fuculose 1-phosphate <=> (S)-Lactaldehyde + Glycerone phosphate. L-Fuculose 1-phosphate <=> Glycerone phosphate + (S)-Lactaldehyde (R02262, EC 4.1.2.17). Catalysed by L-fuculose-phosphate aldolase: VN24_13665.
  D-Fructose <=> D-Fructose 1-phosphate. Protein N(pi)-phospho-L-histidine + D-Fructose <=> Protein histidine + D-Fructose 1-phosphate (R03232, EC 2.7.1.202). Catalysed by fructose PTS system EIIBC or EIIC component: VN24_05220.
  2-Carboxy-2,5-dihydro-5-oxofuran-2-acetate <=> 2-Oxo-2,3-dihydrofuran-5-acetate. 2-Carboxy-2,5-dihydro-5-oxofuran-2-acetate <=> 2-Oxo-2,3-dihydrofuran-5-acetate + CO2 (R03470, EC 4.1.1.44). Catalysed by 4-carboxymuconolactone decarboxylase: VN24_02540, VN24_09060.
  D-Allose 6-phosphate <=> D-Allulose 6-phosphate (R09030, EC 5.3.1.6). Catalysed by ribose 5-phosphate isomerase B: VN24_08320.
  O-Phospho-L-serine <=> 3-Phosphonooxypyruvate. O-Phospho-L-serine + 2-Oxoglutarate <=> 3-Phosphonooxypyruvate + L-Glutamate (R04173, EC 2.6.1.52). Catalysed by phosphoserine aminotransferase: VN24_16355.
  2,3,4,5-Tetrahydrodipicolinate <=> (2S,4S)-4-Hydroxy-2,3,4,5-tetrahydrodipicolinate. 2,3,4,5-Tetrahydrodipicolinate + NAD+ + H2O <=> (2S,4S)-4-Hydroxy-2,3,4,5-tetrahydrodipicolinate + NADH + H+ (R04198, EC 1.17.1.8). Catalysed by 4-hydroxy-tetrahydrodipicolinate reductase: VN24_24585.
  2,3,4,5-Tetrahydrodipicolinate <=> (2S,4S)-4-Hydroxy-2,3,4,5-tetrahydrodipicolinate. 2,3,4,5-Tetrahydrodipicolinate + NADP+ + H2O <=> (2S,4S)-4-Hydroxy-2,3,4,5-tetrahydrodipicolinate + NADPH + H+ (R04199, EC 1.17.1.8). Catalysed by 4-hydroxy-tetrahydrodipicolinate reductase: VN24_24585.
  N-Succinyl-LL-2,6-diaminoheptanedioate <=> N-Succinyl-2-L-amino-6-oxoheptanedioate. N-Succinyl-LL-2,6-diaminoheptanedioate + 2-Oxoglutarate <=> N-Succinyl-2-L-amino-6-oxoheptanedioate + L-Glutamate (R04475, EC 2.6.1.17). Catalysed by acetylornithine/N-succinyldiaminopimelate aminotransferase: VN24_07830.
  Parathion <=> Paraoxon. Parathion + [Reduced NADPH---hemoprotein reductase] + Oxygen <=> Paraoxon + [Oxidized NADPH---hemoprotein reductase] + Sulfur + H2O (R05259, EC 1.14.14.1). Catalysed by cytochrome P450 / NADPH-cytochrome P450 reductase: VN24_14405.
  1,2-Dichloroethane <=> 2-Chloroethanol. 1,2-Dichloroethane + H2O <=> 2-Chloroethanol + Hydrochloric acid (R05284, EC 3.8.1.5). Catalysed by haloalkane dehalogenase: VN24_05690, VN24_08605.
  trans-1,3-Dichloropropene <=> trans-3-Chloro-2-propene-1-ol. trans-1,3-Dichloropropene + H2O <=> trans-3-Chloro-2-propene-1-ol + Hydrochloric acid (R05367, EC 3.8.1.5). Catalysed by haloalkane dehalogenase: VN24_05690, VN24_08605.
  trans-3-Chloro-2-propene-1-ol <=> trans-3-Chloroallyl aldehyde. trans-3-Chloro-2-propene-1-ol + NAD+ <=> trans-3-Chloroallyl aldehyde + NADH + H+ (R05233, EC 1.1.1.1). Catalysed by acetaldehyde dehydrogenase / alcohol dehydrogenase: VN24_13490; alcohol dehydrogenase, propanol-preferring: VN24_01220.
  cis-1,3-Dichloropropene <=> cis-3-Chloro-2-propene-1-ol. cis-1,3-Dichloropropene + H2O <=> cis-3-Chloro-2-propene-1-ol + Hydrochloric acid (R05368, EC 3.8.1.5). Catalysed by haloalkane dehalogenase: VN24_05690, VN24_08605.
  cis-3-Chloro-2-propene-1-ol <=> cis-3-Chloroallyl aldehyde. cis-3-Chloro-2-propene-1-ol + NAD+ <=> cis-3-Chloroallyl aldehyde + NADH + H+ (R05234, EC 1.1.1.1). Catalysed by acetaldehyde dehydrogenase / alcohol dehydrogenase: VN24_13490; alcohol dehydrogenase, propanol-preferring: VN24_01220.
  1,3,4,6-Tetrachloro-1,4-cyclohexadiene <=> 2,4,5-Trichloro-2,5-cyclohexadiene-1-ol. 1,3,4,6-Tetrachloro-1,4-cyclohexadiene + H2O <=> 2,4,5-Trichloro-2,5-cyclohexadiene-1-ol + Hydrochloric acid (R05369, EC 3.8.1.5). Catalysed by haloalkane dehalogenase: VN24_05690, VN24_08605.
  2,4,5-Trichloro-2,5-cyclohexadiene-1-ol <=> 2,5-Dichloro-2,5-cyclohexadiene-1,4-diol. 2,4,5-Trichloro-2,5-cyclohexadiene-1-ol + H2O <=> 2,5-Dichloro-2,5-cyclohexadiene-1,4-diol + Hydrochloric acid (R05370, EC 3.8.1.5). Catalysed by haloalkane dehalogenase: VN24_05690, VN24_08605.
  Urea-1-carboxylate <=> CO2. Urea-1-carboxylate + H2O <=> 2 CO2 + 2 Ammonia (R00005, EC 3.5.1.54). Catalysed by allophanate hydrolase: VN24_23515.
  Biuret <=> Urea-1-carboxylate. Biuret + H2O <=> Urea-1-carboxylate + Ammonia (R05563, EC 3.5.1.84). Catalysed by biuret amidohydrolase: VN24_23635.
  1-Hydroxymethylnaphthalene <=> 1-Naphthaldehyde. 1-Hydroxymethylnaphthalene + NAD+ <=> 1-Naphthaldehyde + NADH + H+ (R06917, EC 1.1.1.1). Catalysed by acetaldehyde dehydrogenase / alcohol dehydrogenase: VN24_13490; alcohol dehydrogenase, propanol-preferring: VN24_01220.
  (2-Naphthyl)methanol <=> 2-Naphthaldehyde. (2-Naphthyl)methanol + NAD+ <=> 2-Naphthaldehyde + NADH + H+ (R06927, EC 1.1.1.1). Catalysed by acetaldehyde dehydrogenase / alcohol dehydrogenase: VN24_13490; alcohol dehydrogenase, propanol-preferring: VN24_01220.
  2-Phenylacetamide <=> Phenylacetic acid. 2-Phenylacetamide + H2O <=> Phenylacetic acid + Ammonia (R02540, EC 3.5.1.4). Catalysed by amidase: VN24_13420, VN24_14150.
  beta-1,2,3,4,5,6-Hexachlorocyclohexane <=> beta-2,3,4,5,6-Pentachlorocyclohexanol. beta-1,2,3,4,5,6-Hexachlorocyclohexane + H2O <=> beta-2,3,4,5,6-Pentachlorocyclohexanol + Hydrochloric acid (R07669, EC 3.8.1.5). Catalysed by haloalkane dehalogenase: VN24_05690, VN24_08605.
  beta-2,3,4,5,6-Pentachlorocyclohexanol <=> beta-2,3,5,6-Tetrachloro-1,4-cyclohexanediol. beta-2,3,4,5,6-Pentachlorocyclohexanol + H2O <=> beta-2,3,5,6-Tetrachloro-1,4-cyclohexanediol + Hydrochloric acid (R07670, EC 3.8.1.5). Catalysed by haloalkane dehalogenase: VN24_05690, VN24_08605.
  Benzamide <=> Benzoate. Benzamide + H2O <=> Benzoate + Ammonia (R05590, EC 3.5.1.4). Catalysed by amidase: VN24_13420, VN24_14150.
  scyllo-Inositol <=> 2,4,6/3,5-Pentahydroxycyclohexanone. scyllo-Inositol + NADP+ <=> 2,4,6/3,5-Pentahydroxycyclohexanone + NADPH + H+ (R09954, EC 1.1.1.-). Catalysed by scyllo-inositol 2-dehydrogenase (NADP+): VN24_22015.
  Methanesulfonic acid <=> Sulfite. Methanesulfonic acid + Reduced FMN + Oxygen <=> FMN + Sulfite + H2O + Formaldehyde (R10206, EC 1.14.14.34, 1.14.14.5). Catalysed by alkanesulfonate monooxygenase: VN24_09460, VN24_11785, VN24_22990.
  2-Furoyl-CoA <=> S-(5-Hydroxy-2-furoyl)-CoA. 2-Furoyl-CoA + Acceptor + H2O <=> S-(5-Hydroxy-2-furoyl)-CoA + Reduced acceptor (R02987, EC 1.3.99.8). Catalysed by 2-furoyl-CoA dehydrogenase FAD binding subunit: VN24_01240.
  Guanidine <=> Carboxyguanidine. ATP + Guanidine + HCO3- <=> ADP + Orthophosphate + Carboxyguanidine (R13626, EC 6.3.4.26). Catalysed by urea/guanidine carboxylase: VN24_23520.
  Carboxyguanidine <=> Urea-1-carboxylate. Carboxyguanidine + H2O <=> Urea-1-carboxylate + Ammonia (R13628, EC 3.5.1.140). Catalysed by carboxyguanidine deiminase: VN24_23530; carboxyguanidine deiminase: VN24_23525.
  Triuret <=> 1-Carboxybiuret. Triuret + H2O <=> 1-Carboxybiuret + Ammonia (R13636, EC 3.5.2.-). Catalysed by triuret hydrolase: VN24_23605.

Other genes on the map
  VN24_25705: 5-keto-4-deoxyuronate isomerase [K01815; EC 5.3.1.17]
  VN24_05845: hypothetical protein [K02431; EC 5.1.3.29]
  VN24_24800: ferredoxin [K04755]
  VN24_09475: alkanesulfonate monooxygenase [K17228; EC 1.14.14.35]
  VN24_22895: cupin [K26933; EC 4.2.99.25]

Modules complete in this genome
  Formaldehyde assimilation, ribulose monophosphate pathway (M00345)
  Pentose phosphate pathway (Pentose phosphate cycle) (M00004)
  Pentose phosphate pathway, oxidative phase, glucose-6P => ribulose-5P (M00006)
  Pentose phosphate pathway, non-oxidative phase, fructose-6P => ribose-5P (M00007)
  Assimilatory nitrate reduction, nitrate => ammonia (M00531)
  Phosphate acetyltransferase-acetate kinase pathway, acetyl-CoA => acetate (M00579)
  Pentose phosphate pathway, archaea, fructose-6P => ribose-5P (M00580)
  CAM (Crassulacean acid metabolism), dark (M00168)
